sucrose degradation VII (sucrose 3-dehydrogenase) in an organism or community that the file does not name
Subsystem of GCA_900475675.1 (dienerlab/2026_strain_course), a genome-scale metabolic model of an organism or community that the file does not name. It holds 3 reactions and 1 gene.

- ATP + D-Fructose => H+ + ADP + D-fructose-6-phosphate in the cytosol. ATP:D-fructose 6-phosphotransferase (EC 2.7.1.1, 2.7.1.2), encoded by LS483403_1_431.
- ATP + D-Fructose => H+ + ADP + 6-O-phosphonato-beta-D-fructofuranose in the cytosol. ATP:D-fructose 6-phosphotransferase (EC 2.7.1.1, 2.7.1.2), encoded by LS483403_1_431.
- ATP + FRUCTOSE => H+ + ADP + 6-O-phosphonato-beta-D-fructofuranose in the cytosol. ATP:D-fructose 6-phosphotransferase (EC 2.7.1.1, 2.7.1.2), encoded by LS483403_1_431.